Reactions with no subsystem in an organism or community that the file does not name (part 2 of 2)
Subsystem of gimme_rna_output (diCenzo-GC/Tn-Core), a genome-scale metabolic model of an organism or community that the file does not name. It holds 140 reactions and 286 genes.

- trdrd + APS => trdox + Sulfite + AMP in the cytosol. APSPTi (EC 1.8.4.10), encoded by smc00092 and smc00092. PROTEIN_ASSOCIATION:(cysH and cysH);KEGG_RID:R07176;PROTEIN_CLASS:1.8.4.10
- Citrate => Isocitrate in the cytosol. citrate hydro-lyase (EC 4.2.1.3), encoded by smc03846. PROTEIN_ASSOCIATION:acnA;KEGG_RID:R01324;PROTEIN_CLASS:4.2.1.3
- NADPH + 2 O2 + 2 NO => H+ + NADP + 2 Nitrate in the cytosol. nitric oxide, NADPH2:oxygen oxidoreductase (EC 1.14.12.17), encoded by sma1191. PROTEIN_ASSOCIATION:fhp;KEGG_RID:R05725;PROTEIN_CLASS:1.14.12.17
- D-Glucose => D-Fructose in the cytosol. xylose isomerase (EC 5.3.1.5), encoded by smc03163. PROTEIN_ASSOCIATION:xylA;KEGG_RID:R00878;PROTEIN_CLASS:5.3.1.5
- ATP + D-Fructose => ADP + D-fructose-6-phosphate in the cytosol. ATP:D-fructose 6-phosphotransferase (EC 2.7.1.1, 2.7.1.4), encoded by smc02167 or smc02846 or smb21374 or smc02164. PROTEIN_ASSOCIATION:(frcK or smc02846 or smb21374 or frk);KEGG_RID:R00760;PROTEIN_CLASS:2.7.1.1
- H2O + Cystathionine => Homocysteine + Pyruvate + NH3 in the cytosol. Cystathionine L-homocysteine-lyase (deaminating) (EC 4.4.1.8), encoded by smc02117. PROTEIN_ASSOCIATION:metC;KEGG_RID:R01285;PROTEIN_CLASS:4.4.1.8
- H+ + NADH + Menaquinone 8 => NAD + Menaquinol 8 in the cytosol. NADH dehydrogenase (menaquinone-8 & 0 protons) (EC 1.6.5.3), encoded by smc04452 or smb20861. PROTEIN_ASSOCIATION:(ndh or smb20861);PROTEIN_CLASS:1.6.5.3
- H+ + NADH + 2-C-methyl-D-erythritol2-4-cyclodiphosphate => H2O + NAD + 1-Hydroxy-2-methyl-2-butenyl 4-diphosphate in the cytosol. MECDPDH, encoded by smc03888. PROTEIN_ASSOCIATION:ispG
- GMP + dATP => GDP + dADP in the cytosol. guanylate kinase (GMP:dATP), encoded by smc00577 or smb21170. PROTEIN_ASSOCIATION:(gmk or smb21170);PROTEIN_CLASS:2.7.4.8
- Glycolate + Ubiquinone-8 => Glyoxalate + Ubiquinol-8 in the cytosol. Glycolate oxidase, encoded by smc00926 and smc00832 and smc00833. PROTEIN_ASSOCIATION:(glcF and glcD and glcE)
- H2O + AIR => 2 H+ + Phosphate + 0.5 O2 + Toxopyrimidine + Glycolaldehyde in the cytosol. 4-amino-5-hydroxymethyl-2-methylpyrimidine synthetase, encoded by smb20615. PROTEIN_ASSOCIATION:thiC
- H+ + AMP + Triphosphate => ADP + PPi in the cytosol. adenylate kinase (Inorganic triphosphate), encoded by smc01288. PROTEIN_ASSOCIATION:adk;PROTEIN_CLASS:2.7.4.3
- Inositol 1-phosphate => D-glucose-6-phosphate in the cytosol. 1L-myo-Inositol-1-phosphate lyase (isomerizing), encoded by smb20249. PROTEIN_ASSOCIATION:smb20249;PROTEIN_CLASS:5.5.1.4
- D-glucose-6-phosphate => D-fructose-6-phosphate in the cytosol. D-Glucose-6-phosphate ketol-isomerase (EC 5.3.1.9), encoded by smc02042. PROTEIN_ASSOCIATION:smc02042;KEGG_RID:R02740;PROTEIN_CLASS:5.3.1.9
- NADH + 2 O2 + 2 NO => H+ + NAD + 2 Nitrate in the cytosol. nitric oxide, NAD(P)H2:oxygen oxidoreductase (EC 1.14.12.17), encoded by sma1191. PROTEIN_ASSOCIATION:fhp;KEGG_RID:R05724;PROTEIN_CLASS:1.14.12.17
- Succinate + Cystathionine => L-Cysteine + O-Succinyl-L-homoserine in the cytosol. O-Succinyl-L-homoserine succinate-lyase (adding cysteine) (EC 2.5.1.48), encoded by smc02595 or smc01976 or smc01666. PROTEIN_ASSOCIATION:(metB or smc01976 or mdeA);KEGG_RID:R02508;PROTEIN_CLASS:2.5.1.48
- ATP + L-Cysteine + 1-deoxy-D-xylulose5-phosphate + L-Tyrosine => CO2 + H2O + PPi + L-Alanine + 4-Hydroxy-benzylalcohol + AMP + 4-Methyl-5--2-phosphoethyl-thiazole in the cytosol. thiazole phosphate synthesis, encoded by smb23463 and smb20617. PROTEIN_ASSOCIATION:(ThiS and ThiG)
- NAD + 3-Hydroxyisobutyrate => H+ + NADH + 3-Oxo-2-methylpropanoate in the cytosol. 3-Hydroxy-2-methylpropanoate:NAD+ oxidoreductase (EC 1.1.1.31), encoded by (smb20710 or smb20751) or (smc01638 or smc02227). PROTEIN_ASSOCIATION:((smb20710 or smb20751) or (smc01638 or fadB));KEGG_RID:R02047;PROTEIN_CLASS:1.1.1.35
- CoA + NAD + 3-Oxo-2-methylpropanoate => CO2 + NADH + Propionyl-CoA in the cytosol. 2-Methyl-3-oxopropanoate:NAD+ oxidoreductase (CoA-propanoylating) (EC 1.2.1.27), encoded by smc00781. PROTEIN_ASSOCIATION:iolA;KEGG_RID:R00935;PROTEIN_CLASS:1.2.1.27
- 2 ATP + H2O + 2 L-Glutamine + Hydrogenobyrinate => 2 ADP + PPi + 2 L-Glutamate + Hydrogenobyrinate diamide in the cytosol. Hydrogenobyrinate  <=> Hydrogenobyrinate a,c diamide, encoded by smc04282. PROTEIN_ASSOCIATION:cobB
- Menaquinone 8 + Glycolate => Menaquinol 8 + Glyoxalate in the cytosol. Glycolate oxidase, encoded by smc00926 and smc00832 and smc00833. PROTEIN_ASSOCIATION:(glcF and glcD and glcE)
- 4 H+ + O2 + 4 Cytochrome c2+ => 2 H2O + 4 Cytochrome c3+ in the cytosol. Ferrocytochrome-c:oxygen oxidoreductase (EC 1.7.2.1, 1.9.3.1), encoded by (sma0769 or sma1213 or sma0617) or smc01983 or (smc00009 or smb20174 or smb21368) or smc01985 or (smc00010 or smb21370) or (sma0766 or sma0615 or sma1216) or (sma0616 or sma1214 or sma0767) or (sma0765 or sma1220 or sma0612) or (smb21370 or smc00013) or smc01982 or smc03941 or smc01984. PROTEIN_ASSOCIATION:((fixP2 or fixP1 or fixP3) or coxN or (ctaC or smb20174 or smb21368) or coxP or (ctaD or smb21370) or (fixO2 or fixO3 or fixO1) or (fixQ3 or fixQ1 or fixQ2) or (fixN2 or fixN1 or fixN3) or (smb21370 or ctaE) or coxM or smc03941 or coxO);KEGG_RID:R00081;PROTEIN_CLASS:1.9.3.1
- NADH + Nitrous oxide => H2O + NAD + N2 in the cytosol. Nitrogen:(NAD) oxidoreductase (N2O-forming) (EC 1.7.99.6), encoded by sma1182. PROTEIN_ASSOCIATION:nosZ;PROTEIN_CLASS:1.7.99.6
- Menaquinone 8 + S-Dihydroorotate => Menaquinol 8 + Orotate in the cytosol. dihydroorotic acid (menaquinone-8) (EC 1.3.3.1), encoded by smc02245. PROTEIN_ASSOCIATION:pyrD;PROTEIN_CLASS:1.3.3.1
- Isopentenyldiphosphate + all-trans-Hexaprenyl diphosphate => PPi + all-trans-Heptaprenyl diphosphate in the cytosol. trans-hexaprenyltranstransferase (EC 2.5.1.-, 2.5.1.30), encoded by unknown gene. PROTEIN_ASSOCIATION:Unknown;KEGG_RID:R05612;PROTEIN_CLASS:2.5.1.30
- Isopentenyldiphosphate + all-trans-Heptaprenyl diphosphate => PPi + Farnesylfarnesylgeraniol in the cytosol. rxn12008 (EC 2.5.1.-), encoded by unknown gene. PROTEIN_ASSOCIATION:Unknown;KEGG_RID:R05611
- S-Adenosyl-L-methionine + Putrescine => CO2 + Spermidine + 5-Methylthioadenosine in the cytosol. Spermidine synthase, encoded by unknown gene. PROTEIN_ASSOCIATION:Unknown
- ATP + heptosyl-heptosyl-kdo2-lipidA => ADP + phospho-heptosyl-heptosyl-kdo2-lipidA in the cytosol. LPS heptose kinase I (LPS core synthesis), encoded by unknown gene. PROTEIN_ASSOCIATION:Unknown;PROTEIN_CLASS:2.7.-.-
- ADP-L-glycero-D-manno-heptose + phospho-heptosyl-heptosyl-kdo2-lipidA => ADP + heptosyl-phospho-heptosyl-heptosyl-kdo2-lipidA in the cytosol. heptosyltransferase III (LPS core synthesis), encoded by unknown gene. PROTEIN_ASSOCIATION:Unknown;PROTEIN_CLASS:2.4.1.-
- ATP + heptosyl-phospho-heptosyl-heptosyl-kdo2-lipidA => ADP + phospho-heptosyl-phospho-heptosyl-heptosyl-kdo2-lipidA in the cytosol. LPS heptose kinase II (LPS core synthesis), encoded by unknown gene. PROTEIN_ASSOCIATION:Unknown
- CMP-KDO + phospho-heptosyl-phospho-heptosyl-heptosyl-kdo2-lipidA => CMP + kdo-phospho-heptosyl-phospho-heptosyl-heptosyl-kdo2-lipidA in the cytosol. 3-deoxy-D-manno-octulosonic acid transferase III (LPS core biosynthesis), encoded by unknown gene. PROTEIN_ASSOCIATION:Unknown
- dTDP-rhamnose + kdo-phospho-heptosyl-phospho-heptosyl-heptosyl-kdo2-lipidA => dTDP + inner core oligosaccharide lipid A in the cytosol. rhamnosyltransferase I (LPS core biosynthesis), encoded by unknown gene. PROTEIN_ASSOCIATION:Unknown
- UDP-glucose + inner core oligosaccharide lipid A => UDP + glucosyl-inner core oligosaccharide lipid A in the cytosol. glucosyltransferase I (LPS core synthesis), encoded by smc01222 or smc01221 or smc01220. PROTEIN_ASSOCIATION:(LpsC or LpsD or LpsE);PROTEIN_CLASS:2.4.1.-
- UDP-glucose + glucosyl-inner core oligosaccharide lipid A => UDP + galactosyl-glucosyl-inner core oligosaccharide lipid A in the cytosol. galactosyltransferase I (LPS core synthesis), encoded by unknown gene. PROTEIN_ASSOCIATION:Unknown;PROTEIN_CLASS:2.4.1.-
- UDP-glucose + galactosyl-glucosyl-inner core oligosaccharide lipid A => UDP + glucosyl-galactosyl-glucosyl-inner core oligosaccharide lipid A in the cytosol. glucosyltransferase II (LPS core synthesis), encoded by smc01222 or smc01221 or smc01220. PROTEIN_ASSOCIATION:(LpsC or LpsD or LpsE);PROTEIN_CLASS:2.4.1.-
- UDP-glucose + glucosyl-galactosyl-glucosyl-inner core oligosaccharide lipid A => UDP + glucosyl-glucosyl-galactosyl-glucosyl-inner core oligosaccharide lipid A in the cytosol. glucosyltransferase III (LPS core synthesis), encoded by smc01222 or smc01221 or smc01220. PROTEIN_ASSOCIATION:(LpsC or LpsD or LpsE);PROTEIN_CLASS:2.4.1.-
- glucosyl-glucosyl-galactosyl-glucosyl-inner core oligosaccharide lipid A + ADP-L-glycero-D-manno-heptose => ADP + core oligosaccharide lipid A in the cytosol. heptosyltransferase IV (LPS core synthesis), encoded by unknown gene. PROTEIN_ASSOCIATION:Unknown;PROTEIN_CLASS:2.4.1.56
- H+ + NADH + O2 + Stachydrine => H2O + NAD + Formaldehyde + N-methyl-L-proline in the cytosol. Stachydrine N-demethylation, encoded by sma0751 and sma0752 and sma0753. PROTEIN_ASSOCIATION:(sma0751 and sma0752 and sma0753);PROTEIN_CLASS:1.14.13.-
- H2O + O2 + N-methyl-L-proline => Formaldehyde + H2O2 + L-Proline in the cytosol. N-methyl-L-proline N-demethylation, encoded by smb21570. PROTEIN_ASSOCIATION:stcD2;PROTEIN_CLASS:1.5.3.-
- ATP + CoA + Malonate => PPi + AMP + Malonyl-CoA in the cytosol. Malonyl-CoA synthetase, encoded by sma0150. PROTEIN_ASSOCIATION:sma0150;PROTEIN_CLASS:6.2.1.-
- 17 H+ + Acetyl-CoA + 12 NADPH + 6 Malonyl-CoA => 7 CoA + 6 CO2 + 5 H2O + 12 NADP + Myristic acid in the cytosol. b-ketoacyl synthetase (n-C14:0), encoded by smc00327 or smc00574 or smc01785 or smc04273. PROTEIN_ASSOCIATION:(FabB or FabF or FabH or Smc04273);PROTEIN_CLASS:2.3.1.41
- 22 H+ + Acetyl-CoA + 15 NADPH + 8 Malonyl-CoA => 9 CoA + 8 CO2 + octadecenoate + 7 H2O + 15 NADP in the cytosol. b-ketoacyl synthetase (n-C18:1), encoded by smc00327 or smc00574 or smc01785 or smc04273. PROTEIN_ASSOCIATION:(FabB or FabF or FabH or Smc04273);PROTEIN_CLASS:2.3.1.41
- 2 UDP-N-acetylglucosamine => 2 UDP + di-GlcNac in the cytosol. N-acetylglucosaminyltransferase, disaccharide, encoded by sma0866. PROTEIN_ASSOCIATION:NodC
- UDP-N-acetylglucosamine + di-GlcNac => UDP + tri-GlcNac in the cytosol. N-acetylglucosaminyltransferase, trisaccharide, encoded by sma0866. PROTEIN_ASSOCIATION:NodC
- UDP-N-acetylglucosamine + tri-GlcNac => UDP + tetra-GlcNac in the cytosol. N-acetylglucosaminyltransferase, tetrasaccharide, encoded by sma0866. PROTEIN_ASSOCIATION:NodC
- H2O + tetra-GlcNac => H+ + Acetate + deacetylated tetra-GlcNac in the cytosol. Nod factor backbone deacetylase, encoded by sma0868. PROTEIN_ASSOCIATION:NodB
- Acetyl-CoA + deacetylated tetra-GlcNac => H+ + CoA + Acetylated, deacetylated tetra-GlcNac in the cytosol. Nod factor acetyltransferase, encoded by sma0772. PROTEIN_ASSOCIATION:NodL
- H2O + O2 + Urate => CO2 + H2O2 + Allantoin in the cytosol. uricase (EC 1.7.3.3), encoded by smc04388 or smc01534. PROTEIN_ASSOCIATION:(smc04388 or smc01534);KEGG_RID:R04187;PROTEIN_CLASS:1.7.3.3
- H2O + Allantoin => H+ + Allantoate in the cytosol. Allantoin amidohydrolase (EC 3.5.2.5), encoded by sma0552. PROTEIN_ASSOCIATION:sma0552;KEGG_RID:R02424;PROTEIN_CLASS:3.5.2.5
- 100 ATP + 100 H2O + 18.95 TTP + 18.95 dATP + 31.05 dCTP + 31.05 dGTP => 100 H+ + 100 ADP + 100 PPi + 100 Phosphate + DNA in the cytosol. DNA synthesis, encoded by smc01231 and smc02782 and smc01567 and unknown genes and smc02802 and (smc03788 or sma0892 or smc01375) and (smc00024 or smc01910) and smc01233 and smc02069 and unknown gene and (smc03959 or smb20912) and smc02070 and smc01018 and smc01364 and (smc00617 or smc01167) and smc02905 and smc01461 and smc00415 and smc02496 and unknown gene and smc01878 and smc01761. PROTEIN_ASSOCIATION:(gyrA and gyrB and dnaG and Unknown and Unknown and holA and (dnaE2 or dnaE3 or dnaE) and (smc or smc01910) and ssb and smc02069 and Unknown and (smc03959 or smb20912) and smc02070 and parE and topA and (smc00617 or dnaA) and dnaX and uvrD1 and dnaN and priA and Unknown and ligA and parC)
- 121.91 ATP + 100 H2O + 28.09 CTP + 28.09 GTP + 21.91 UTP => 100 H+ + 100 ADP + 100 PPi + 100 Phosphate + RNA in the cytosol. RNA transcription, encoded by smc02700 and smc01563 and smc01720 and unknown gene and smc01285 and unknown gene and smc03861 and smc00659 and smc01316 and unknown gene and smc02652 and smc01317 and smc02912. PROTEIN_ASSOCIATION:(smc02700 and sigA and rnpA and Unknown and rpoA and Unknown and trmD and mnmA and rpoC and Unknown and rncS and rpoB and nusA)
- 4.2 ATP + 19930 GTP + 582 L-Glutamyl-tRNA-Glu + 1197 L-Alanyl-tRNA + 730 L-Arginyl-tRNA + 263 Asn-tRNA(Asn) + 529 L-Aspartyl-tRNA(Asp) + 93 L-Cysteinyl-tRNA(Cys) + 289 Gln-tRNA(Gln) + 843 Glycyl-tRNA(Gly) + 210 L-Histidyl-tRNA(His) + 546 L-Isoleucyl-tRNA(Ile) + 1015 L-Leucyl-tRNA + 319 L-Lysyl-tRNA + 213 L-Methionyl-tRNA + 393 L-Phenylalanyl-tRNA(Phe) + 501 L-Prolyl-tRNA(Pro) + 578 L-Seryl-tRNA(Ser) + 513 L-Threonyl-tRNA(Thr) + 138 L-Tryptophanyl-tRNA(Trp) + 228 L-Tyrosyl-tRNA(Tyr) + 755 L-Valyl-tRNA(Val) + 30 N-Formylmethionyl-tRNA => 4.2 ADP + 9964 H2O + 19934.2 Phosphate + 19930 GDP + 582 tRNA-Glu + 501 tRNA(Pro) + 1197 tRNA(Ala) + 730 tRNA(Arg) + 263 tRNA(Asn) + 529 tRNA(Asp) + 93 tRNA(Cys) + 289 tRNA(Gln) + 843 tRNA(Gly) + 210 tRNA(His) + 546 tRNA(Ile) + 1015 tRNA(Leu) + 319 tRNA(Lys) + 243 tRNA(Met) + 393 tRNA(Phe) + 578 tRNA(Ser) + 513 tRNA(Thr) + 138 tRNA(Trp) + 228 tRNA(Tyr) + 755 tRNA(Val) + Protein in the cytosol. protein synthesis reaction, encoded by smc00323 and smc00335 and smc00363 and smc00364 and smc01152 and smc04434 and smc00565 and smc00567 and smc00568 and smc01803 and smc01804 and smc01369 and smc01321 and smc01320 and smc01319 and smc01318 and smc01314 and smc01313 and smc01310 and smc01309 and smc01308 and smc01307 and smc01306 and smc01305 and smc01304 and smc01303 and smc01302 and smc01301 and smc01300 and smc01299 and smc01298 and smc01297 and smc01296 and smc01295 and smc01294 and smc01293 and smc01292 and smc01291 and smc01290 and smc01287 and smc01286 and smc01283 and smc02101 and smc00485 and smc04320 and smc02692 and smc00704 and smc03990 and smc04003 and smc03934 and smc03770 and smc03772 and smc03859 and smc03863 and smc03881 and (smc02676 or smc02675 or smc03222) and (smc02668 or smc02462 or smc03220) and (smc02669 or smc02535 or smc03221). PROTEIN_ASSOCIATION:(rpsO and rpsA and rpmI and rplT and rpsT and rpmH and rplI and rpsR and rpsF and rpsI and rplM and rpmG and rplK and rplA and rplJ and rplL and rpsL and rpsG and rpsJ and rplC and rplD and rplW and rplB and rpsS and rplV and rpsC and rplP and rpmC and rpsQ and rplN and rplX and rplE and rpsN and rpsH and rplF and rplR and rpsE and rpmD and rplO and rpsM and rpsK and rplQ and rpsB and rpsD and rpsU and rplY and rpmB and rpmE and rpmJ and rpsU and rplU and rpmA and rpsP and rplS and rpmF and (rRNA and rRNA and rRNA) and (rRNA and rRNA and rRNA) and (rRNA and rRNA and rRNA))
- UDP-glucose + alpha-D-Galactosyl-diphosphoundecaprenol => UDP + EPSI intermediate - 1 galactose 1 glucose in the cytosol. Glucosyltransferase, encoded by smb20957. PROTEIN_ASSOCIATION:exoA
- UDP-glucose + EPSI intermediate - 1 galactose 1 glucose => UDP + EPSI intermediate - 1 galactose 2 glucose in the cytosol. Glucosyltransferase, encoded by smb20956. PROTEIN_ASSOCIATION:exoL
- Acetyl-CoA + EPSI intermediate - 1 galactose 2 glucose => CoA + EPSI intermediate - 1 galactose 2 glucose 1 acetyl in the cytosol. Acetyltransferase, encoded by smb20943. PROTEIN_ASSOCIATION:exoZ
- UDP-glucose + EPSI intermediate - 1 galactose 2 glucose 1 acetyl => UDP + EPSI intermediate - 1 galactose 3 glucose 1 acetyl in the cytosol. Glucosyltransferase, encoded by smb20958. PROTEIN_ASSOCIATION:exoM
- UDP-glucose + EPSI intermediate - 1 galactose 3 glucose 1 acetyl => UDP + EPSI intermediate - 1 galactose 4 glucose 1 acetyl in the cytosol. Glucosyltransferase, encoded by smb20959. PROTEIN_ASSOCIATION:exoO
- UDP-glucose + EPSI intermediate - 1 galactose 4 glucose 1 acetyl => UDP + EPSI intermediate - 1 galactose 5 glucose 1 acetyl in the cytosol. Glucosyltransferase, encoded by smb20948. PROTEIN_ASSOCIATION:exoU
- UDP-glucose + EPSI intermediate - 1 galactose 5 glucose 1 acetyl => UDP + EPSI intermediate - 1 galactose 6 glucose 1 acetyl in the cytosol. Glucosyltransferase, encoded by smb21690. PROTEIN_ASSOCIATION:exoW
- Succinyl-CoA + EPSI intermediate - 1 galactose 6 glucose 1 acetyl => UDP + EPSI intermediate - 1 galactose 6 glucose 1 acetyl 1 succinyl in the cytosol. Succinyltransferase, encoded by smb20954. PROTEIN_ASSOCIATION:exoH
- UDP-glucose + EPSI intermediate - 1 galactose 6 glucose 1 acetyl 1 succinyl => UDP + EPSI intermediate - 1 galactose 7 glucose 1 acetyl 1 succinyl in the cytosol. Glucosyltransferase, encoded by unknown gene. PROTEIN_ASSOCIATION:Unknown
- H2O + Phosphoenolpyruvate + EPSI intermediate - 1 galactose 7 glucose 1 acetyl 1 succinyl => H+ + Phosphate + EPSI intermediate - 1 galactose 7 glucose 1 acetyl 1 succinyl 1 pyruvate in the cytosol. Pyruvyltransferase, encoded by smb20949. PROTEIN_ASSOCIATION:exoV
- L-Threonine + ATP => ADP + L-Threonine phosphate in the cytosol. Threonine phosphate synthase, encoded by unknown gene. PROTEIN_ASSOCIATION:Unknown;KEGG_RID:R06531;PROTEIN_CLASS:2.7.1.177
- O2 + FMNH2 => H2O + D-Erythrose4-phosphate + Dimethylbenzimidazole in the cytosol. 5,6-dimethylbenzimidazole synthase, encoded by smc00166. PROTEIN_ASSOCIATION:bluB;KEGG_RID:R09083;PROTEIN_CLASS:1.13.11.79
- Ubiquinone-8 + FADH2 => Ubiquinol-8 + FAD in the cytosol. FADH2 dependent ubiquinone reduction, no gene assigned. PROTEIN_ASSOCIATION:;KEGG_RID:;PROTEIN_CLASS:
- 2-Oxobutyrate + 2-Hydroxyethyl-ThPP => TPP + 2-Aceto-2-hydroxybutanoate in the cytosol. (S)-2-Aceto-2-hydroxybutanoate pyruvate-lyase (carboxylating) (EC 2.2.1.6), encoded by smc01431 and smc01430. PROTEIN_ASSOCIATION:(ilvI and ilvH);KEGG_RID:R04673;PROTEIN_CLASS:2.2.1.6
- TPP + ALCTT => Pyruvate + 2-Hydroxyethyl-ThPP in the cytosol. 2-Acetolactate pyruvate-lyase (carboxylating) (EC 2.2.1.6), encoded by smc01431 and smc01430. PROTEIN_ASSOCIATION:(ilvI and ilvH);KEGG_RID:R03050;PROTEIN_CLASS:2.2.1.6
- Acetyl-CoA + Carboxybiotin-carboxyl-carrier protein => Holo-[carboxylase] + Malonyl-CoA in the cytosol. Acetyl-CoA:carbon-dioxide ligase (ADP-forming) (EC 6.4.1.2), encoded by smc02764 and smc00690. PROTEIN_ASSOCIATION:(accD and accA);KEGG_RID:R04386;PROTEIN_CLASS:6.4.1.2
- ATP + H2CO3 + Holo-[carboxylase] => H+ + ADP + Phosphate + Carboxybiotin-carboxyl-carrier protein in the cytosol. biotin-carboxyl-carrier-protein:carbon-dioxide ligase (ADP-forming) (EC 6.3.4.14), encoded by smc01345 and smc01344. PROTEIN_ASSOCIATION:(accC and accB);KEGG_RID:R04385;PROTEIN_CLASS:6.3.4.14
- FADH2 + Tiglyl-CoA => FAD + 2-Methylbutyryl-CoA in the cytosol. (S)-2-methylbutanoyl-CoA:acceptor 2,3-oxidoreductase (EC 1.3.99.12), encoded by smb20753. PROTEIN_ASSOCIATION:smb20753;PROTEIN_CLASS:1.3.99.12
- O2 + 2 2-Methylbutyryl-CoA => 2 H2O + 2 Tiglyl-CoA in the cytosol. (S)-2-methylbutanoyl-CoA:oxygen 2,3-oxidoreductase (EC 1.3.99.2), encoded by sma1400 or smc01639 or sma2091. PROTEIN_ASSOCIATION:(sma1400 or smc01639 or sma2091);PROTEIN_CLASS:1.3.99.2